Generic genome-scale metabolic model of Homo sapiens (WalhoutLab/eFPA): Transport reactions (part 16 of 19)
Organism: Homo sapiens
4208 reactions and 606 genes.

reaction | equation | compartment | EC | gene rule | PMID
Transport of Hexanoate (N-C6:0), Extracellular | Hexanoate (N-C6:0) [cytosol] <=> Hexanoate (N-C6:0) [extracellular] | several | - | - | -
Transport of Homocystine | L-Homocystine [cytosol] <=> L-Homocystine [extracellular] | several | - | - | -
Transport of Phosphatidate, Mitochondrial | phosphatidate-LD-TAG pool [cytosol] <=> phosphatidate-LD-TAG pool [mitochondria] | several | 3.2.1.18 | - | 22041191
3-Methoxytyramine Secretion via Secretory Vesicle (ATP Driven) | 3 3-methoxytyramine [cytosol] + 2 ATP [cytosol] + 2 H2O [cytosol] => 2 ADP [cytosol] + 2 H+ [cytosol] + 2 Pi [cytosol] + 3 3-methoxytyramine [extracellular] | several | - | - | 21749716
Homocysteine Transport, Extracellular | homocysteine [extracellular] <=> homocysteine [cytosol] | several | - | - | 21749716
Proton Diffusion | H+ [extracellular] <=> H+ [cytosol] | several | - | - | 21749716
Core4 (Mucin O-Glycan) Export | core 4 [Golgi apparatus] => core 4 [extracellular] | several | - | - | 25901891
Core5 (Mucin O-Glycan) Export | core 5 [Golgi apparatus] => core 5 [extracellular] | several | - | - | 25901891
Core7 (Mucin O-Glycan) Export | core 7 [Golgi apparatus] => core 7 [extracellular] | several | - | - | 25901891
Core8 (Mucin O-Glycan) Export | core 8 [Golgi apparatus] => core 8 [extracellular] | several | - | - | 25901891
Dst_Antigen (Mucin O-Glycan) Export | disialyl-T antigen [Golgi apparatus] => disialyl-T antigen [extracellular] | several | - | - | 25901891
Galactosamine Import | D-Galactosamine [extracellular] <=> D-Galactosamine [cytosol] | several | - | - | 25901891
Menaquinone Secretion/ Uptake (Menaquinone 10) | Menaquinone-10 [cytosol] <=> Menaquinone-10 [extracellular] | several | - | - | 25901891
Menaquinone Secretion/ Uptake (Menaquinone 11) | Menaquinone-11 [cytosol] <=> Menaquinone-11 [extracellular] | several | - | - | 25901891
Menaquinone Secretion/ Uptake (Menaquinone 7) | Menaquinone-7 [cytosol] <=> Menaquinone-7 [extracellular] | several | - | - | 25901891
Menaquinone Secretion/ Uptake (Menaquinone 9) | Menaquinone-9 [cytosol] <=> Menaquinone-9 [extracellular] | several | - | - | 25901891
De-Fuc Form of Pa6 (W/O Peptide Linkage) Transport, Lysosome to Extracellular | de-Fuc form of PA6 (wo peptide linkage) [extracellular] <=> de-Fuc form of PA6 (wo peptide linkage) [cytosol] | several | - | - | 25901891
Stn_Antigen (Mucin O-Glycan) Export | sialyl-Tn antigen [Golgi apparatus] => sialyl-Tn antigen [extracellular] | several | - | - | 25901891
Lipoamide Transport | H+ [extracellular] + lipoamide [extracellular] <=> H+ [cytosol] + lipoamide [cytosol] | several | 3.1.1.23 | - | 17536819
Transport of Lipoamide, Mitochondrial | lipoamide [cytosol] + H+ [inner mitochondria] => H+ [mitochondria] + lipoamide [mitochondria] | several | - | - | -
Transport of F1Alpha, Lysosomal | F1alpha [extracellular] <=> F1alpha [lysosome] | several | 6.2.1.2 | - | -
HMR_8259 | F1alpha [Golgi apparatus] <=> F1alpha [lysosome] | several | - | - | -
Transport of F1Alpha, Golgi Apparatus | F1alpha [extracellular] <=> F1alpha [Golgi apparatus] | several | - | - | -
Transport of gncore  1, Golgi Apparatus | glcnac-alpha-1,4-core 1 [Golgi apparatus] <=> glcnac-alpha-1,4-core 1 [cytosol] | several | - | - | -
Extracellular Transport of gncore  1 | glcnac-alpha-1,4-core 1 [cytosol] <=> glcnac-alpha-1,4-core 1 [extracellular] | several | - | - | -
Transport of 3-(4-Hydroxyphenyl)Lactate, Mitochondrial | 4-hydroxyphenyllactate [cytosol] + H+ [cytosol] <=> H+ [mitochondria] + 4-hydroxyphenyllactate [mitochondria] | several | - | - | -
Transport of 3-Hydroxy-Isobutyrate, Mitochondrial | 3-hydroxyisobutyrate [mitochondria] => 3-hydroxyisobutyrate [cytosol] | several | - | - | -
Transport of 3-Hydroxy-2-Methylpropanoate, Diffusion | 3-hydroxyisobutyrate [cytosol] <=> 3-hydroxyisobutyrate [extracellular] | several | 3.1.1.4 | - | -
Transport of 3-Hydroxypropionate, Mitochondrial | hydracrylate [cytosol] <=> hydracrylate [mitochondria] | several | - | - | -
Transport of N-Acetyl-L-Glutamate, Mitochondrial | N-acetyl-L-glutamate [cytosol] <=> N-acetyl-L-glutamate [mitochondria] | several | 6.2.1.2 | - | -
Transport of Phosphatidyl Glycerol Phosphate, Mitochondrial | PGP-CL pool [mitochondria] <=> PGP-CL pool [cytosol] | several | 6.2.1.2 | - | -
Transport of O-Methylhippurate, Extracellular | O-methylhippurate [cytosol] <=> O-methylhippurate [extracellular] | several | - | - | 4436409
Transport of 5Alpha-Cholest-7-En-3Beta-Ol, Endoplasmatic Reticulum | lathosterol [cytosol] <=> lathosterol [endoplasmic reticulum] | several | - | - | -
Transport of Phosphatidylglycerol, Endoplasmatic Reticulum | PG-CL pool [mitochondria] <=> PG-CL pool [cytosol] | several | - | - | -
Phosphatidylglycerol Transport | PG-CL pool [extracellular] <=> PG-CL pool [cytosol] | several | 3.1.3.18 | - | 2164460, 6290284
Phosphatidylglycerol Transport by ABCa3 | ATP [cytosol] + H2O [cytosol] + PG-CL pool [cytosol] => ADP [cytosol] + H+ [cytosol] + Pi [cytosol] + PG-CL pool [extracellular] | several | - | ABCA3 | -
Transport of Phosphorylase-Limit Dextrin | glycogenin G4G4 [cytosol] <=> glycogenin G4G4 [extracellular] | several | - | - | -
Transport of 3Alpha, 7Alpha-Dihydroxy-5Beta-Cholestanate, Active Transport | 3alpha,7alpha-dihydroxy-5beta-cholestanate [cytosol] + ATP [cytosol] + H2O [cytosol] => ADP [cytosol] + H+ [cytosol] + Pi [cytosol] + 3alpha,7alpha-dihydroxy-5beta-cholestanate [extracellular] | several | - | ABCB11 or ABCC3 or ABCC11 | 19498215
Transport of 3Alpha, 7Alpha-Dihydroxy-5Beta-Cholestanate, Sodium Symport | 3alpha,7alpha-dihydroxy-5beta-cholestanate [cytosol] + Na+ [cytosol] <=> Na+ [extracellular] + 3alpha,7alpha-dihydroxy-5beta-cholestanate [extracellular] | several | - | SLC10A1 | 19498215
Transport of 3Alpha, 7Alpha, 12Alpha-Trihydroxy-5Beta-Cholestanoate, Active Transport | 3alpha,7alpha,12alpha-trihydroxy-5beta-cholestanate [cytosol] + ATP [cytosol] + H2O [cytosol] => ADP [cytosol] + H+ [cytosol] + Pi [cytosol] + 3alpha,7alpha,12alpha-trihydroxy-5beta-cholestanate [extracellular] | several | - | ABCB11 or ABCC3 or ABCC11 | 19498215
Transport of 3Alpha, 7Alpha, 12Alpha-Trihydroxy-5Beta-Cholestanoate, Sodium Symport | 3alpha,7alpha,12alpha-trihydroxy-5beta-cholestanate [cytosol] + Na+ [cytosol] <=> Na+ [extracellular] + 3alpha,7alpha,12alpha-trihydroxy-5beta-cholestanate [extracellular] | several | - | SLC10A1 | 19498215
Transport of 5Beta-Cholestane-3Alpha, 7Alpha, 26-Triol, Active Transport | 5beta-cholestane-3alpha,7alpha,26-triol [cytosol] + ATP [cytosol] + H2O [cytosol] => ADP [cytosol] + H+ [cytosol] + Pi [cytosol] + 5beta-cholestane-3alpha,7alpha,26-triol [extracellular] | several | - | ABCB11 or ABCC3 or ABCC11 | 19498215
Transport of 5Beta-Cholestane-3Alpha, 7Alpha, 26-Triol, Sodium Symport | 5beta-cholestane-3alpha,7alpha,26-triol [cytosol] + Na+ [cytosol] <=> Na+ [extracellular] + 5beta-cholestane-3alpha,7alpha,26-triol [extracellular] | several | - | SLC10A1 | 19498215
Transport of 7-Ketolithocholate, Active Transport | ATP [cytosol] + H2O [cytosol] + 7-Ketolithocholate [cytosol] => ADP [cytosol] + H+ [cytosol] + Pi [cytosol] + 7-Ketolithocholate [extracellular] | several | - | ABCB11 or ABCC3 or ABCC11 | 19498215
Transport of 7-Ketolithocholate, Sodium Symport | Na+ [cytosol] + 7-Ketolithocholate [cytosol] <=> Na+ [extracellular] + 7-Ketolithocholate [extracellular] | several | - | SLC10A1 | 19498215
Transport of Glycylleucine by the Apical Pept1 Amino Acid Transporters | H+ [extracellular] + Glycylleucine [extracellular] => H+ [cytosol] + Glycylleucine [cytosol] | several | - | SLC15A1 | 7858848, 14965252, 14977407, 10330047
Menaquinone Secretion/ Uptake (Menaquinone 8) | Menaquinone-8 [cytosol] <=> Menaquinone-8 [extracellular] | several | - | - | 25901891
Transport of Phenylpyruvate via Proton Symport | H+ [extracellular] + phenylpyruvate [extracellular] <=> H+ [cytosol] + phenylpyruvate [cytosol] | several | - | SLC16A7 or SLC16A3 or SLC16A1 | 4418160
Transport of Phenylpyruvate via Proton Symport, Mitochondrial | H+ [mitochondria] + phenylpyruvate [mitochondria] <=> H+ [cytosol] + phenylpyruvate [cytosol] | several | - | MPC1 and MPC2 | 22883228, 25748677
Transport of 3-Methoxy-4-Hydroxymandelate, Mitochondrial | vanillylmandelate [mitochondria] => vanillylmandelate [cytosol] | several | - | - | 15317907
Transport 3-Methoxy-4-Hydroxymandelate, Extracellular | vanillylmandelate [cytosol] => vanillylmandelate [extracellular] | several | - | - | 15317907
Transport of Glyoxylate, Extracellular | glyoxalate [cytosol] => glyoxalate [extracellular] | several | - | - | 17055076, 23966945
2-Methylbutyrylglycine Transport, Mitochondrial | 2-methylbutyrylglycine [mitochondria] => 2-methylbutyrylglycine [cytosol] | several | - | - | -
3-Methyl-Crotonyl-Glycine Transport, Mitochondrial | 3-methylcrotonoylglycine [mitochondria] => 3-methylcrotonoylglycine [cytosol] | several | - | - | -
Isovalerylglycine Transport, Mitochondrial | isovalerylglycine [mitochondria] => isovalerylglycine [cytosol] | several | - | - | -
Transport of N-Acetyl-Tyrosine into Cytosol | N-Acetyl-Tyrosine [mitochondria] => N-Acetyl-Tyrosine [cytosol] | several | - | - | 7705801, 2507878, 11005799
Secretion of N-Acetyl-Tyrosine | N-Acetyl-Tyrosine [cytosol] => N-Acetyl-Tyrosine [extracellular] | several | - | - | 7705801, 2507878, 11005799
Transport of Succinylacetone | Succinylacetone [cytosol] => Succinylacetone [extracellular] | several | - | - | -
Transport of Acetyl-Vanilalanine | N-Acetylvanilalanine [mitochondria] => N-Acetylvanilalanine [cytosol] | several | - | - | -
Secretion of Acetyl-Vanilalanine | N-Acetylvanilalanine [cytosol] => N-Acetylvanilalanine [extracellular] | several | - | - | -
Secretion of Vanil-Lactate | Vanil-Lactate [cytosol] => Vanil-Lactate [extracellular] | several | - | - | -
Transport of 2-Hydroxy-3-Methyl-Valerate | 2-Hydroxy-3-Methyl-Valerate [cytosol] <=> 2-Hydroxy-3-Methyl-Valerate [extracellular] | several | - | - | -
Transport of 2-Hydroxy-Isovalerate | 2-Hydroxy-Isovalerate [cytosol] <=> 2-Hydroxy-Isovalerate [extracellular] | several | - | - | -
Transport of 2-Methyl-3-Hydroxy-Butyrate, Mitochondrial | 2-Methyl-3-Hydroxy-Butyrate [mitochondria] => 2-Methyl-3-Hydroxy-Butyrate [cytosol] | several | - | - | -
Transport of 2-Methyl-3-Hydroxy-Butyrate, Extracellular | 2-Methyl-3-Hydroxy-Butyrate [cytosol] => 2-Methyl-3-Hydroxy-Butyrate [extracellular] | several | - | - | -
Transport of 2-Methyl-3-Oxo-Valerate, Mitochondrial | 2-Methyl-3-Oxo-Valerate [mitochondria] => 2-Methyl-3-Oxo-Valerate [cytosol] | several | - | - | -
Transport of 2-Methyl-3-Hydroxy-Valerate | 2-Methyl-3-Hydroxy-Valerate [cytosol] => 2-Methyl-3-Hydroxy-Valerate [extracellular] | several | - | - | -
Transport of 3-Hydroxy-3-Methyl-Glutarate | 3-Hydroxy-3-Methyl-Glutarate [cytosol] => 3-Hydroxy-3-Methyl-Glutarate [extracellular] | several | - | - | -
Transport of 3-Methyl-Glutaconate, Mitochondrial | 3-Methyl-Glutaconate [mitochondria] => 3-Methyl-Glutaconate [cytosol] | several | - | - | -
Transport of 3-Methyl-Glutaconate, Extracellular | 3-Methyl-Glutaconate [cytosol] => 3-Methyl-Glutaconate [extracellular] | several | - | - | -
Transport of 3-Methyl-Glutarate | 3-Methyl-Glutarate [cytosol] => 3-Methyl-Glutarate [extracellular] | several | - | - | -
Transport of Propionyl-Glycine, Mitochondrial | Propionyl-Glycine [mitochondria] => Propionyl-Glycine [cytosol] | several | - | - | -
Transport of Propionyl-Glycine, Extracellular | Propionyl-Glycine [cytosol] => Propionyl-Glycine [extracellular] | several | - | - | -
Transport of Mevalonate-Lactone | Mevalonate-Lactone [cytosol] => Mevalonate-Lactone [extracellular] | several | - | - | 11522061
Transport of Tiglylglycine, Mitochondrial | Tiglyl Glycine [mitochondria] => Tiglyl Glycine [cytosol] | several | - | - | -
Transport of Tiglylglycine, Extracellular | Tiglyl Glycine [cytosol] => Tiglyl Glycine [extracellular] | several | - | - | -
Transport of 3-Hydroxy-Glutarate, Mitochondrial | 3-Hydroxy-Glutarate [mitochondria] => 3-Hydroxy-Glutarate [cytosol] | several | - | - | 16573641, 18348873, 16111821
Transport of 3-Hydroxy-Glutarate, Extracellular | 3-Hydroxy-Glutarate [cytosol] => 3-Hydroxy-Glutarate [extracellular] | several | - | - | 16573641, 18348873, 16111821
Transport of Glutaconate, Mitochondrial | Glutaconate [mitochondria] => Glutaconate [cytosol] | several | - | - | 15922108
Transport of Glutaconate, Extracellular | Glutaconate [cytosol] => Glutaconate [extracellular] | several | - | - | 15922108
Transport of 3-Hydroxy-Isovalerate, Mitochondrial | 3-Hydroxyisovaleric Acid [mitochondria] => 3-Hydroxyisovaleric Acid [cytosol] | several | - | - | 4684367, 7116632
Transport of 3-Hydroxy-Isovalerate, Extracellular | 3-Hydroxyisovaleric Acid [cytosol] => 3-Hydroxyisovaleric Acid [extracellular] | several | - | - | 4684367, 7116632
Transport of 3-Hydroxy-Adipate, Peroxisomal | 3-Hydroxy-Adipate [peroxisome] => 3-Hydroxy-Adipate [cytosol] | several | - | - | 2739576
Transport of 3-Hydroxy-Adipate, Extracellular | 3-Hydroxy-Adipate [cytosol] => 3-Hydroxy-Adipate [extracellular] | several | - | - | 2739576
Transportof 3-Hydroxy-Sebacic Acid, Peroxisomal | 3-Hydroxy-Sebacic Acid [peroxisome] => 3-Hydroxy-Sebacic Acid [cytosol] | several | - | - | 8295400, 14708889, 1444166
Transport of 3-Hydroxy-Sebacic Acid, Extracellular | 3-Hydroxy-Sebacic Acid [cytosol] => 3-Hydroxy-Sebacic Acid [extracellular] | several | 2.3.1.1 | - | 8295400, 14708889, 1444166
Transport of 3-Hydoxy-Suberic Acid, Peroxisomal | 3-Hydoxy-Suberic Acid [peroxisome] => 3-Hydoxy-Suberic Acid [cytosol] | several | - | - | 2001377
Transport of 3-Hydoxy-Suberic Acid, Extracellular | 3-Hydoxy-Suberic Acid [cytosol] => 3-Hydoxy-Suberic Acid [extracellular] | several | - | - | 2001377
Transport of 5-Hydroxy-Hexanoate, Extracellular | 5-Hydroxyhexanoic Acid [cytosol] => 5-Hydroxyhexanoic Acid [extracellular] | several | 2.6.1.2 | - | 8371066
Transport of 7-Hydroxy-Octanoate, Extracellular | 7-Hydroxy-Octanoate [cytosol] => 7-Hydroxy-Octanoate [extracellular] | several | - | - | 8799296, 2094705
Transport of Ethylmalonic Acid | Ethylmalonic Acid [cytosol] => Ethylmalonic Acid [extracellular] | several | - | - | 500826, 8283379, 22133302, 8725270
Transport of Hexanoyl-Glycine | Hexanoyl-Glycine [cytosol] => Hexanoyl-Glycine [extracellular] | several | - | - | 500826, 8283379, 22133302, 8725270
Transport of Methyl-Succinate | Methyl-Succinate [cytosol] => Methyl-Succinate [extracellular] | several | - | - | 8799296, 2094705
Transport of Suberyl-Glycine | Suberyl-Glycine [cytosol] => Suberyl-Glycine [extracellular] | several | - | - | 2775902, 947635
Transport of 4-Hydroxy-Butyrate, Mitochondrial | 4-Hydroxy-Butyrate [mitochondria] => 4-Hydroxy-Butyrate [cytosol] | several | - | - | 9553943, 3126356
Transport of 4-Hydroxy-Butyrate, Extracellular | 4-Hydroxy-Butyrate [cytosol] => 4-Hydroxy-Butyrate [extracellular] | several | - | - | 9553943, 3126356
1-Alkyl 2-Acylglycerol 3-Phosphocholine Transport | 1-alkyl-2-lysoglycerol-3-phosphocholine [cytosol] + ATP [cytosol] + H2O [cytosol] => 1-alkyl-2-lysoglycerol-3-phosphocholine [extracellular] + ADP [cytosol] + H+ [cytosol] + Pi [cytosol] | several | 3.6.3.44, 3.6.3.1 | ABCB4 or ATP8B1 or ATP8B2 or ABCA1 or ATP10A | 9070263, 11355874, 25947375
Transport of 1-Alkyl 2-Acteylglycerol 3-Phosphocholine | 2-acetyl-1-alkyl-sn-glycero-3-phosphocholine [cytosol] + ATP [cytosol] + H2O [cytosol] => 2-acetyl-1-alkyl-sn-glycero-3-phosphocholine [extracellular] + ADP [cytosol] + H+ [cytosol] + Pi [cytosol] | several | 3.6.3.44, 3.6.3.1 | ABCB4 or ATP8B1 or ATP8B2 or ABCA1 or ATP10A | 9070263, 11355874, 25947375
Transport of Sphingomyeline | SM pool [cytosol] => SM pool [extracellular] | several | - | - | -
Extracellular Transport of Digalactosylceramidesulfate, Active Transport | ATP [cytosol] + digalactosylceramidesulfate [cytosol] + H2O [cytosol] => ADP [cytosol] + digalactosylceramidesulfate [extracellular] + H+ [cytosol] + Pi [cytosol] | several | 3.6.3.44 | ABCB1 or ABCC1 | -
Extracellular Transport of Sphingomyeline, Active Transport | ATP [cytosol] + H2O [cytosol] + SM pool [cytosol] => ADP [cytosol] + H+ [cytosol] + Pi [cytosol] + SM pool [extracellular] | several | 3.6.3.44 | ABCB1 or ABCC1 | -
Transport of 2-Hydroxy-Glutarate, Extracellular | 2-Hydroxy-Glutarate [cytosol] => 2-Hydroxy-Glutarate [extracellular] | several | - | - | 16573641
Transport of Glutarate, Extracellular | Glutarate [cytosol] => Glutarate [extracellular] | several | - | - | -
Transport of 7Z, 10Z-Hexadecadienoic Acid into Cytosol | 7Z,10Z-Hexadecadienoic Acid [mitochondria] + H+ [inner mitochondria] => H+ [mitochondria] + 7Z,10Z-Hexadecadienoic Acid [cytosol] | several | - | UCP1 | 20388489, 18628202, 11446442, 10428973
Transport of 7Z, 10Z-Hexadecadienoic Acid into Extracellular Space | ATP [cytosol] + H2O [cytosol] + 7Z,10Z-Hexadecadienoic Acid [cytosol] => ADP [cytosol] + H+ [cytosol] + Pi [cytosol] + 7Z,10Z-Hexadecadienoic Acid [extracellular] | several | - | - | 24653705, 9831619, 5555776, 23104810
Transport of 7, 10, 13-Hexadecatrienoic Acid into Cytosol | (Z,Z,Z)-7,10,13-Hexadecatrienoic Acid [mitochondria] + H+ [inner mitochondria] => H+ [mitochondria] + (Z,Z,Z)-7,10,13-Hexadecatrienoic Acid [cytosol] | several | - | UCP1 | 20388489, 18628202, 11446442, 10428973
Transport of 7, 10, 13-Hexadecatrienoic Acid into Extracellular Space | ATP [cytosol] + H2O [cytosol] + (Z,Z,Z)-7,10,13-Hexadecatrienoic Acid [cytosol] => ADP [cytosol] + H+ [cytosol] + Pi [cytosol] + (Z,Z,Z)-7,10,13-Hexadecatrienoic Acid [extracellular] | several | - | - | 24653705, 9831619, 5555776, 23104810
Transport of Trans-Delta-2-Heptadecanoic Acid, Mitochondrial | Trans-Delta-2-Heptadecanoic Acid [mitochondria] + H+ [inner mitochondria] => H+ [mitochondria] + Trans-Delta-2-Heptadecanoic Acid [cytosol] | several | - | UCP1 | 20388489, 18628202, 11446442, 10428973
Transport of Trans-Delta-2-Heptadecanoic Acid, Extracellular | ATP [cytosol] + H2O [cytosol] + Trans-Delta-2-Heptadecanoic Acid [cytosol] => ADP [cytosol] + H+ [cytosol] + Pi [cytosol] + Trans-Delta-2-Heptadecanoic Acid [extracellular] | several | - | - | 24653705, 9831619, 5555776, 23104810
Transport of Trans, Cis, Cis-2, 11, 14-Eicosatrienoic Acid | ATP [cytosol] + H2O [cytosol] + Trans,Cis,Cis-2,11,14-Eicosatrienoic Acid [cytosol] => ADP [cytosol] + H+ [cytosol] + Pi [cytosol] + Trans,Cis,Cis-2,11,14-Eicosatrienoic Acid [extracellular] | several | - | - | -
Transport of 5, 8, 11, 14, 17-Eicosapentenoic Acid, Mitochondrial | 5,8,11,14,17-Eicosapentenoic Acid [mitochondria] + H+ [inner mitochondria] => H+ [mitochondria] + 5,8,11,14,17-Eicosapentenoic Acid [cytosol] | several | - | UCP1 | 20388489, 18628202, 11446442, 10428973
Transport of 5, 8, 11, 14, 17-Eicosapentenoic Acid, Extracellular Space | ATP [cytosol] + H2O [cytosol] + 5,8,11,14,17-Eicosapentenoic Acid [cytosol] => ADP [cytosol] + H+ [cytosol] + Pi [cytosol] + 5,8,11,14,17-Eicosapentenoic Acid [extracellular] | several | - | - | 24653705, 9831619, 5555776, 23104810
Transport of Androst-4-Ene-3, 17-Dione, Extracellular | 4-androstene-3,17-dione [cytosol] + ATP [cytosol] + H2O [cytosol] => ADP [cytosol] + H+ [cytosol] + Pi [cytosol] + 4-androstene-3,17-dione [extracellular] | several | - | ABCB1 | 15290871
Transport of 5Alpha-Androstane-3Alpha, 17Beta-Diol, Extracellular | 5alpha-androstane-3alpha,17beta-diol [cytosol] + ATP [cytosol] + H2O [cytosol] => ADP [cytosol] + H+ [cytosol] + Pi [cytosol] + 5alpha-androstane-3alpha,17beta-diol [extracellular] | several | - | ABCB1 | 15290871
Transport of 2-Hydroxyestradiol-17Beta, Extracellular | 2-hydroxyestradiol-17beta [cytosol] + ATP [cytosol] + H2O [cytosol] => ADP [cytosol] + H+ [cytosol] + Pi [cytosol] + 2-hydroxyestradiol-17beta [extracellular] | several | - | ABCB1 | 15290871
Transport of 2-Methoxyestrone, Extracellular | 2-methoxyestrone [cytosol] + ATP [cytosol] + H2O [cytosol] => ADP [cytosol] + H+ [cytosol] + Pi [cytosol] + 2-methoxyestrone [extracellular] | several | - | ABCB1 | 15290871
Transport of 2-Methoxyestradiol-17Beta, Extracellular | 2-methoxyestradiol-17beta [cytosol] + ATP [cytosol] + H2O [cytosol] => ADP [cytosol] + H+ [cytosol] + Pi [cytosol] + 2-methoxyestradiol-17beta [extracellular] | several | - | ABCB1 | 15290871
Transport of 21-Hydroxyallopregnanolone, Extracellular | 21-hydroxyallopregnanolone [cytosol] + ATP [cytosol] + H2O [cytosol] => ADP [cytosol] + H+ [cytosol] + Pi [cytosol] + 21-hydroxyallopregnanolone [extracellular] | several | - | ABCB1 | 15290871
Transport of 11-Deoxycortisol, Extracellular | 11-deoxycortisol [cytosol] + ATP [cytosol] + H2O [cytosol] => ADP [cytosol] + H+ [cytosol] + Pi [cytosol] + 11-deoxycortisol [extracellular] | several | - | ABCB1 | 15290871
Transport of 11-Deoxycorticosterone, Extracellular | 11-deoxycorticosterone [cytosol] + ATP [cytosol] + H2O [cytosol] => ADP [cytosol] + H+ [cytosol] + Pi [cytosol] + 11-deoxycorticosterone [extracellular] | several | - | ABCB1 | 15290871
Transport of Pregnenolone, Extracellular | ATP [cytosol] + H2O [cytosol] + pregnenolone [cytosol] => ADP [cytosol] + H+ [cytosol] + Pi [cytosol] + pregnenolone [extracellular] | several | - | ABCB1 | 15290871
Transport of Allopregnanolone, Extracellular | allopregnanolone [cytosol] + ATP [cytosol] + H2O [cytosol] => ADP [cytosol] + H+ [cytosol] + Pi [cytosol] + allopregnanolone [extracellular] | several | - | ABCB1 | 15290871
Transport of 17Alpha-Hydroxyprogesterone, Extracellular | 17alpha-hydroxyprogesterone [cytosol] + ATP [cytosol] + H2O [cytosol] => ADP [cytosol] + H+ [cytosol] + Pi [cytosol] + 17alpha-hydroxyprogesterone [extracellular] | several | - | ABCB1 | 15290871
Transport of 17Alpha-Hydroxypregnenolone, Extracellular | 17alpha-hydroxypregnenolone [cytosol] + ATP [cytosol] + H2O [cytosol] => ADP [cytosol] + H+ [cytosol] + Pi [cytosol] + 17alpha-hydroxypregnenolone [extracellular] | several | - | ABCB1 | 15290871
Transport of 5Alpha-Pregnane-3, 20-Dione, Extracellular | 5alpha-pregnane-3,20-dione [cytosol] + ATP [cytosol] + H2O [cytosol] => ADP [cytosol] + H+ [cytosol] + Pi [cytosol] + 5alpha-pregnane-3,20-dione [extracellular] | several | - | ABCB1 | 15290871
Transport of Pregnenolone Sulfate, Extracellular | ATP [cytosol] + H2O [cytosol] + pregnenolone sulfate [cytosol] => ADP [cytosol] + H+ [cytosol] + Pi [cytosol] + pregnenolone sulfate [extracellular] | several | - | ABCB1 | 15290871
Transport of 17Alpha-Hydroxypregnenolone Sulfate, Extracellular | 17alpha-hydroxypregnenolone sulfate [cytosol] + ATP [cytosol] + H2O [cytosol] => ADP [cytosol] + H+ [cytosol] + Pi [cytosol] + 17alpha-hydroxypregnenolone sulfate [extracellular] | several | - | ABCB1 | 15290871
Transport (ATP-Dependent) into Extracellular Space | 4-hydroxy-2-nonenal [cytosol] + ATP [cytosol] + H2O [cytosol] => ADP [cytosol] + H+ [cytosol] + Pi [cytosol] + 4-hydroxy-2-nonenal [extracellular] | several | 3.6.3.44 | ABCC1 | 17121932
Transport by Glut-5 Transporter into Extracellular Space | D-glucarate [extracellular] <=> D-glucarate [cytosol] | several | - | SLC2A5 | 23084044
2-Hydroxyphenylacetate Proton Symport, Cytosol | 2-hydroxyphenylacetate [cytosol] + H+ [cytosol] <=> H+ [extracellular] + 2-hydroxyphenylacetate [extracellular] | several | 3.6.3.44 | SLC16A1 | 15686408
N (8)-Acetylspermidinium Transport, Cytosol | N8-acetylspermidine [cytosol] <=> N8-acetylspermidine [extracellular] | several | - | SLC22A1 | 23851697
Facilitated Diffusion Through Uniport Oct1 into Extracellular Space | N-methylhistamine [cytosol] <=> N-methylhistamine [extracellular] | several | 3.6.3.44 | SLC22A3 | 12883891, 16648665
Facilitated Diffusion Through Uniport Oct2 into Extracellular Space | N-methylsalsolinol [cytosol] <=> N-methylsalsolinol [extracellular] | several | - | SLC22A2 | 17460754
Transport by Pmat Transporter into Extracellular Space | H+ [cytosol] + N-methylsalsolinol [cytosol] <=> H+ [extracellular] + N-methylsalsolinol [extracellular] | several | 3.6.3.44 | SLC29A4 | 26376205
Facilitated Diffusion Through Uniport Oct2 into Extracellular Space | salsolinol [cytosol] <=> salsolinol [extracellular] | several | 3.6.3.44 | SLC22A2 | 17460754
Transport by Monocarboxylate Transporter-2 into Extracellular Space | H+ [extracellular] + 2-oxobutyrate [extracellular] <=> 2-oxobutyrate [cytosol] + H+ [cytosol] | several | - | SLC16A7 | 9786900
HMR_5348 | 2-oxobutyrate [cytosol] + H+ [cytosol] => 2-oxobutyrate [mitochondria] + H+ [mitochondria] | several | - | SLC16A8 or SLC16A6 or SLC16A7 or SLC16A3 or SLC16A1 or SLC16A4 or SLC16A5 | 12107270, 12739169, 12829793, 17245649, 18375207, 8476015, 8557697, 9786900
HMR_5349 | 2-oxobutyrate [mitochondria] + H+ [inner mitochondria] => 2-oxobutyrate [cytosol] + H+ [mitochondria] | several | - | SLC16A8 or SLC16A6 or SLC16A7 or SLC16A3 or SLC16A1 or SLC16A4 or SLC16A5 | 17603022, 6240978, 7876265
Transport by ABCg2 into Extracellular Space | ATP [cytosol] + H2O [cytosol] + protoporphyrin [cytosol] => ADP [cytosol] + H+ [cytosol] + Pi [cytosol] + protoporphyrin [extracellular] | several | 3.6.3.44 | ABCG2 | 20705604
Tyraminium Proton Symport, Cytosol | H+ [cytosol] + tyramine [cytosol] <=> H+ [extracellular] + tyramine [extracellular] | several | 3.6.3.44 | SLC29A4 | 16099839
Tyraminium Transport, Cytosol | tyramine [cytosol] <=> tyramine [extracellular] | several | 3.6.3.44 | SLC22A2 or SLC22A3 or SLC22A1 | 16722235
Tryptaminium Transport, Cytosol | H+ [cytosol] + tryptamine [cytosol] <=> H+ [extracellular] + tryptamine [extracellular] | several | - | SLC29A4 | 16099839, 22396231
Transport in via Sodium Symport into Extracellular Space | Na+ [extracellular] + selenomethionine [extracellular] => Na+ [cytosol] + selenomethionine [cytosol] | several | - | (CLTRN and SLC6A19) or (ACE2 and SLC6A19) or SLC38A1 or SLC38A2 or SLC22A5 or SLC6A14 | 2723818
Assumed Passive Diffusion into Extracellular Space | selenomethionine [extracellular] <=> selenomethionine [cytosol] | several | - | - | -
Transport (ATP-Dependent) into Extracellular Space | 5(S)-HEPE [cytosol] + ATP [cytosol] + H2O [cytosol] => ADP [cytosol] + H+ [cytosol] + Pi [cytosol] + 5(S)-HEPE [extracellular] | several | - | ABCC1 or ABCC4 | 18353444, 23945567
Transport (ATP-Dependent) into Extracellular Space | 5,15-DiHETE [cytosol] + ATP [cytosol] + H2O [cytosol] => ADP [cytosol] + H+ [cytosol] + Pi [cytosol] + 5,15-DiHETE [extracellular] | several | 3.6.3.44 | ABCC1 or ABCC4 | 18353444, 23945567
Transport (ATP-Dependent) into Extracellular Space | 15-deoxy-prostaglandin J2 [cytosol] + ATP [cytosol] + H2O [cytosol] => ADP [cytosol] + H+ [cytosol] + Pi [cytosol] + 15-deoxy-prostaglandin J2 [extracellular] | several | - | ABCC1 or ABCC4 | 12835412, 18353444
Transport (ATP-Dependent) into Extracellular Space | 11-dehydro-thromboxane B2 [cytosol] + ATP [cytosol] + H2O [cytosol] => ADP [cytosol] + H+ [cytosol] + Pi [cytosol] + 11-dehydro-thromboxane B2 [extracellular] | several | 3.6.3.44 | ABCC1 or ABCC4 | 12835412, 18353444
Transport by Ent1/Ent2 into Extracellular Space | quinonoid dihydrobiopterin [extracellular] <=> quinonoid dihydrobiopterin [cytosol] | several | - | SLC29A1 or SLC29A2 | 20956085
Export Mediated by ATP Binding Cassette (ABC) Transporters | ATP [cytosol] + H2O [cytosol] + sphingosine-1-phosphate [cytosol] => ADP [cytosol] + H+ [cytosol] + Pi [cytosol] + sphingosine-1-phosphate [extracellular] | several | 3.6.3.44 | ABCC1 or ABCA1 | -
Facilitated Diffusion Through Uniport Octs Transporters into Extracellular Space | 1,3-diaminopropane [cytosol] <=> 1,3-diaminopropane [extracellular] | several | - | SLC22A2 or SLC22A3 or SLC22A1 | 23458604, 21128598
(3, 4-Dihydroxyphenyl)Acetate (Dopac) Transport, Cytosol | 3,4-dihydroxyphenylacetate [cytosol] <=> 3,4-dihydroxyphenylacetate [extracellular] | several | - | SLC22A8 or SLC22A6 | 14737013
3, 4-Dihydroxymandelate Transport, Cytosol | 3,4-dihydroxymandelate [cytosol] <=> 3,4-dihydroxymandelate [extracellular] | several | - | SLC22A8 or SLC22A6 | 14737013
5-Methoxytryptophol Transport, Cytosol | 5-methoxytryptophol [cytosol] <=> 5-methoxytryptophol [extracellular] | several | - | SLC22A8 or SLC22A6 | 14737013
Transport of Isobutyrylglycine into Cytosol | isobutyrylglycine [mitochondria] => isobutyrylglycine [cytosol] | several | - | - | 20836999
Transport of Isobutyrylglycine into Extracellular Space | isobutyrylglycine [cytosol] => isobutyrylglycine [extracellular] | several | 3.1.2.2 | - | 20836999
Transport of N-Acetyl-L-Cysteine into Cytosol | N-acetyl-L-cysteine [mitochondria] <=> N-acetyl-L-cysteine [cytosol] | several | - | - | -
Transport of N-Acetyl-L-Cysteine into Extracellular Space | N-acetyl-L-cysteine [cytosol] <=> N-acetyl-L-cysteine [extracellular] | several | - | - | -
Transport of Trans-4-Coumarate, Mitochondrial | 4-coumarate [mitochondria] <=> 4-coumarate [cytosol] | several | - | - | -
Transport of 4-Hydroxybenzoate, Extracellular Space | 4-hydroxybenzoate [cytosol] => 4-hydroxybenzoate [extracellular] | several | - | - | -
Transport of Succinic Semialdehyde, Mitochondrial | succinate semialdehyde [mitochondria] <=> succinate semialdehyde [cytosol] | several | - | - | -
Transport of Succinic Semialdehyde, Extracellular Space | succinate semialdehyde [cytosol] <=> succinate semialdehyde [extracellular] | several | 3.1.2.2 | - | -
Transport of 15(R)-HEPE, Endoplasmatic Reticulum, Active Transport | 15(R)-HEPE [endoplasmic reticulum] + ATP [endoplasmic reticulum] + H2O [endoplasmic reticulum] => 15(R)-HEPE [cytosol] + ADP [endoplasmic reticulum] + H+ [endoplasmic reticulum] + Pi [endoplasmic reticulum] | several | - | - | 24653705, 9831619, 5555776, 23104810
Transport of 15(R)-HEPE, Extracellular Space, Active Transport | 15(R)-HEPE [cytosol] + ATP [cytosol] + H2O [cytosol] => ADP [cytosol] + H+ [cytosol] + Pi [cytosol] + 15(R)-HEPE [extracellular] | several | 3.1.2.2 | - | 24653705, 9831619, 5555776, 23104810
Transport of Succinic Semialdehyde, Mitochondrial | ecgonine-methyl ester [endoplasmic reticulum] <=> ecgonine-methyl ester [cytosol] | several | - | - | -
Transport of Succinic Semialdehyde, Extracellular Space | ecgonine-methyl ester [cytosol] <=> ecgonine-methyl ester [extracellular] | several | - | - | -
Transport of 12 Hydroxy Arachidonic Acid, Endoplasmatic Reticulum, Active Transport | 12-hydroxy-arachidonate [endoplasmic reticulum] + ATP [endoplasmic reticulum] + H2O [endoplasmic reticulum] => ADP [endoplasmic reticulum] + H+ [endoplasmic reticulum] + Pi [endoplasmic reticulum] + 12-hydroxy-arachidonate [cytosol] | several | - | - | 9831619, 5555776, 23104810
Transport of 12 Hydroxy Arachidonic Acid, Extracellular Space, Active Transport | ATP [cytosol] + H2O [cytosol] + 12-hydroxy-arachidonate [cytosol] => ADP [cytosol] + H+ [cytosol] + Pi [cytosol] + 12-hydroxy-arachidonate [extracellular] | several | - | - | 9831619, 5555776, 23104810
Transport of 18 Hydroxy Arachidonic Acid, Endoplasmatic Reticulum, Active Transport | 18-hydroxy-arachidonate [endoplasmic reticulum] + ATP [endoplasmic reticulum] + H2O [endoplasmic reticulum] => ADP [endoplasmic reticulum] + H+ [endoplasmic reticulum] + Pi [endoplasmic reticulum] + 18-hydroxy-arachidonate [cytosol] | several | - | - | 9831619, 5555776, 23104810
Transport of 18 Hydroxy Arachidonic Acid, Extracellular Space, Active Transport | ATP [cytosol] + H2O [cytosol] + 18-hydroxy-arachidonate [cytosol] => ADP [cytosol] + H+ [cytosol] + Pi [cytosol] + 18-hydroxy-arachidonate [extracellular] | several | - | - | 9831619, 5555776, 23104810
Transport of Squalene, Endoplasmatic Reticulum, within Chylomicron | squalene [endoplasmic reticulum] => squalene [cytosol] | several | - | - | 10998465
Transport of Squalene, Extracellular Space, within Chylomicron | squalene [cytosol] => squalene [extracellular] | several | - | - | 10998465
Transport of 5-Guanidino-2-Oxopentanoic Acid, Peroxisomal | 5-guanidino-2-oxopentanoate [peroxisome] <=> 5-guanidino-2-oxopentanoate [cytosol] | several | - | - | -
Transport of 5-Guanidino-2-Oxopentanoic Acid, Extracellular | 5-guanidino-2-oxopentanoate [cytosol] <=> 5-guanidino-2-oxopentanoate [extracellular] | several | - | - | -
Transport of 3Beta-Hydroxyandrost-5-En-17-One | ATP [cytosol] + dehydroepiandrosterone [cytosol] + H2O [cytosol] => ADP [cytosol] + H+ [cytosol] + Pi [cytosol] + dehydroepiandrosterone [extracellular] | several | - | - | 15448171
Transport of 16Alpha-Hydroxydehydroepiandrosterone, Endoplasmatic Reticulum | 16alpha-hydroxydehydroepiandrosterone [endoplasmic reticulum] + ATP [cytosol] + H2O [cytosol] => ADP [cytosol] + H+ [cytosol] + Pi [cytosol] + 16alpha-hydroxydehydroepiandrosterone [cytosol] | several | - | - | 15290871
Transport of 16Alpha-Hydroxydehydroepiandrosterone, Extracellular | ATP [cytosol] + H2O [cytosol] + 16alpha-hydroxydehydroepiandrosterone [cytosol] => ADP [cytosol] + H+ [cytosol] + Pi [cytosol] + 16alpha-hydroxydehydroepiandrosterone [extracellular] | several | - | ABCB1 | 15290871
Transport of 5Alpha-Androstane-3, 17-Dione, Endoplasmatic Reticulum | 5alpha-androstane-3,17-dione [endoplasmic reticulum] + ATP [cytosol] + H2O [cytosol] => 5alpha-androstane-3,17-dione [cytosol] + ADP [cytosol] + H+ [cytosol] + Pi [cytosol] | several | - | - | 15290871
Transport of 5Alpha-Androstane-3, 17-Dione, Extracellular | 5alpha-androstane-3,17-dione [cytosol] + ATP [cytosol] + H2O [cytosol] => ADP [cytosol] + H+ [cytosol] + Pi [cytosol] + 5alpha-androstane-3,17-dione [extracellular] | several | - | ABCB1 | 15290871
Transport of Estrone, Extracellular | ATP [cytosol] + estrone [cytosol] + H2O [cytosol] => ADP [cytosol] + H+ [cytosol] + Pi [cytosol] + estrone [extracellular] | several | - | - | 15290871, 11105986
Transport of 2-Hydroxyestrone, Extracellular | 2-hydroxyestrone [cytosol] + ATP [cytosol] + H2O [cytosol] => ADP [cytosol] + H+ [cytosol] + Pi [cytosol] + 2-hydroxyestrone [extracellular] | several | - | - | 15290871, 11105986
Transport of Cholesterol-Ester-Palm, Endoplasmatic Reticulum, within Lipoproteins | cholesterol-ester-palm [endoplasmic reticulum] => cholesterol-ester-palm [cytosol] | several | - | - | 10998465
Transport of Cholesterol-Ester-Palm, Extracellular Space, within Lipoproteins | cholesterol-ester-palm [cytosol] => cholesterol-ester-palm [extracellular] | several | - | - | 10998465
Transport of (24S)-24-Hydroxycholesterol, Endoplasmatic Reticulum, within Lipoproteins | 24-hydroxycholesterol [endoplasmic reticulum] => 24-hydroxycholesterol [cytosol] | several | - | - | 10998465
Transport of (24S)-24-Hydroxycholesterol, Extracellular Space, within Lipoproteins | 24-hydroxycholesterol [cytosol] => 24-hydroxycholesterol [extracellular] | several | - | - | 10998465
Transport of 25-Hydroxycholesterol, Endoplasmatic Reticulum, within Lipoproteins | 25-hydroxycholesterol [endoplasmic reticulum] => 25-hydroxycholesterol [cytosol] | several | - | - | 10998465
Transport of 25-Hydroxycholesterol, Extracellular Space, within Lipoproteins | 25-hydroxycholesterol [cytosol] => 25-hydroxycholesterol [extracellular] | several | - | - | 10998465
Transport of Desmosterol, Endoplasmatic Reticulum, within Lipoproteins | desmosterol [endoplasmic reticulum] => desmosterol [cytosol] | several | - | - | 10998465
Transport of Desmosterol, Extracellular Space, within Lipoproteins | desmosterol [cytosol] => desmosterol [extracellular] | several | - | - | 10998465
Transport of 3-Iodo-L-Tyrosine | 3-iodo-L-tyrosine [cytosol] + Na+ [extracellular] <=> Na+ [cytosol] + 3-iodo-L-tyrosine [extracellular] | several | - | - | -
Transport of 3, 5-Diiodo-L-Tyrosine | 3,5-diiodo-L-tyrosine [cytosol] + Na+ [extracellular] <=> Na+ [cytosol] + 3,5-diiodo-L-tyrosine [extracellular] | several | - | - | -
Transport of 13-Cis-Retinoate | 13-cis-retinoate [cytosol] <=> 13-cis-retinoate [extracellular] | several | - | - | -
Transport of 9-Cis-Retinoate | 9-cis-retinoate [cytosol] <=> 9-cis-retinoate [extracellular] | several | - | - | -
2, 5-Dihydroxybenzoate Diffusion, Cytosol | 2,5-dihydroxybenzoate [cytosol] <=> 2,5-dihydroxybenzoate [extracellular] | several | - | - | -
Formyl-N-Acetyl-5-Methoxykynurenamine Diffusion, Cytosol | formyl-N-acetyl-5-methoxykynurenamine [cytosol] <=> formyl-N-acetyl-5-methoxykynurenamine [extracellular] | several | - | - | -
Peroxynitrite Diffusion, Cytosol | peroxynitrite [cytosol] <=> peroxynitrite [extracellular] | several | - | - | 19267456
Transport of HomocysteineThiolactone | homocysteine-thiolactone [cytosol] <=> homocysteine-thiolactone [extracellular] | several | - | - | 22406444
Transport (ATP-Dependent) into Extracellular Space | ATP [cytosol] + gamma-glutamyl-cysteine [cytosol] + H2O [cytosol] => ADP [cytosol] + H+ [cytosol] + Pi [cytosol] + gamma-glutamyl-cysteine [extracellular] | several | - | - | 12897433
Melatonin Diffusion, Cytosol | melatonin [cytosol] => melatonin [extracellular] | several | - | - | 15649735
6-Hydroxymelatonin Diffusion, Cytosol | 6-hydroxymelatonin [cytosol] => 6-hydroxymelatonin [extracellular] | several | - | - | -
Assumed Passive Diffusion into Extracellular Space | picolinic acid [cytosol] <=> picolinic acid [extracellular] | several | - | - | -
Assumed Passive Diffusion into Extracellular Space | uroporphyrin I [cytosol] <=> uroporphyrin I [extracellular] | several | - | - | -
Assumed Passive Diffusion into Extracellular Space | porphobilinogen [cytosol] <=> porphobilinogen [extracellular] | several | - | - | -
Assumed Passive Diffusion into Extracellular Space | propane-1,2-diol [cytosol] <=> propane-1,2-diol [extracellular] | several | - | - | -
Assumed Passive Diffusion into Extracellular Space | S-adenosylmethioninamine [cytosol] <=> S-adenosylmethioninamine [extracellular] | several | - | - | 12031851